iCTH741 (maranasgroup/iCTH669): Pantothenate and CoA biosynthesis
Organism: an organism or community that the file does not name
5 reactions and 3 genes.
The model file names no subsystems; reactions are grouped by the subsystem or pathway that their identifiers have in BiGG, VMH, KEGG or MetaCyc, so a group may be only a fragment of its pathway.

reaction | equation | compartment | EC | gene rule | PMID
Aldehyde dehydrogenase  3 aminopropanal  NAD | 3 Aminopropanal c + H2O_c + NAD_c → beta Alanine c + 2 H plus c + NADH_c | cytosol | 1.2.1.3, 1.2.1.5, 1.2.1.19 | CLO1313_RS14795_CDS_1 [CLO1313_RS14795] | -
ATP:pantetheine 4'-phosphotransferase | ATP_c + Pantetheine_c → ADP_c + H plus c + Phosphopantetheine_c | cytosol | 2.7.1.33, 2.7.1.34 | CLO1313_RS00905_CDS_1 [CLO1313_RS00905] | -
ATP:pantothenoyl-L-cysteine 4'-phosphotransferase | ATP_c + N Pantothenoylcysteine c → R 4 Phosphopantothenoyl L cysteine c + ADP_c + H plus c | cytosol | 2.7.1.33 | CLO1313_RS00905_CDS_1 [CLO1313_RS00905] | -
5,10-Methylenetetrahydrofolate:3-methyl-2-oxobutanoate hydroxymethyltransferase | 3 Methyl 2 oxobutanoate c + 5 10 Methylenetetrahydrofolate c + H2O_c → 2 Dehydropantoate c + Tetrahydrofolate_c | cytosol | 2.1.2.11 | GenBank_3__methyl__2__oxobutanoate_hydroxymethyltransferase | -
2-dehydropantoate formaldehyde-lyase (3-methyl-2-oxobutanoate-forming) | 2 Dehydropantoate c → 3 Methyl 2 oxobutanoate c + formaldehyde | cytosol | 2.1.2.11 | GenBank_3__methyl__2__oxobutanoate_hydroxymethyltransferase | -